One subsystem of genome-scale metabolic model for Pseudomonas aeruginosa PAO1 (medeirosfilho1/Integration-paeruginosa), a genome-scale metabolic model of Pseudomonas aeruginosa PAO1: 1187 reactions and 49 genes (part 26 of 26).

1152. Lipid A GlcNII C3-prime palmitoyltransferase (PC, outer leaflet of ourter membrane)
   Pseudomonas aeruginosa O5 lipopolysaccharide||modified Lipid A|GlcNI-C2-C12:0-secondary-C12:0(2-OH)|GlcNI-C3-C10:0|GlcNII-C2prime-C12:0-secondary-C12:0(2-OH)|GlcNII-C3prime-C10:0|GlcNII-C1prime-AraN [extracellular] + 1,2-Dihexadecanoyl-sn-glycero-3-phosphocholine [periplasm] -> Pseudomonas aeruginosa O5 lipopolysaccharide||modified Lipid A|GlcNI-C2-C12:0-secondary-C12:0(2-OH)|GlcNI-C3-C10:0|GlcNII-C2prime-C12:0-secondary-C12:0(2-OH)|GlcNII-C3prime-C10:0-secondary-C16:0|GlcNII-C1prime-AraN [extracellular] + 2-Acyl-sn-glycero-3-phosphocholine hexadecanoyl [periplasm]
   Genes: PA1343
   Note: PROTEIN_ASSOCIATION: PagP
PROTEIN_CLASS: 2.3.1.-
SOURCE: Curation
DGR: null
DGR_ERROR: null
KEGG: null
METACYC: null
BIGG: null
IMO1056: null
KEGG_PATHWAY: null
METACYC_PATHWAY: null
MODELSEED_PATHWAY: null
REFERENCES: null

1153. Lipid A GlcNII C3-prime palmitoyltransferase (PE, outer leaflet of ourter membrane)
   phosphatidylethanolamine dihexadecanoyl [periplasm] + Pseudomonas aeruginosa O5 lipopolysaccharide||modified Lipid A|GlcNI-C2-C12:0|GlcNI-C3-C10:0|GlcNII-C2prime-C12:0|GlcNII-C3prime-C10:0|no AraN [extracellular] -> 2-Acyl-sn-glycero-3-phosphoethanolamine (n-C16:0) [periplasm] + Pseudomonas aeruginosa O5 lipopolysaccharide||modified Lipid A|GlcNI-C2-C12:0|GlcNI-C3-C10:0|GlcNII-C2prime-C12:0|GlcNII-C3prime-C10:0-secondary-C16:0|no AraN [extracellular]
   Genes: PA1343
   Note: PROTEIN_ASSOCIATION: PagP
PROTEIN_CLASS: 2.3.1.-
SOURCE: Curation
DGR: null
DGR_ERROR: null
KEGG: null
METACYC: null
BIGG: null
IMO1056: null
KEGG_PATHWAY: null
METACYC_PATHWAY: null
MODELSEED_PATHWAY: null
REFERENCES: null

1154. Lipid A GlcNI C3 C10:0(3-OH) hydrolysis
   H2O [periplasm] + Pseudomonas aeruginosa O5 lipopolysaccharide||modified Lipid A|GlcNI-C2-C12:0|GlcNI-C3-C10:0|GlcNII-C2prime-C12:0|GlcNII-C3prime-C10:0-secondary-C16:0|no AraN [extracellular] -> H+ [periplasm] + Pseudomonas aeruginosa O5 lipopolysaccharide||modified Lipid A|GlcNI-C2-C12:0|GlcNI-C3|GlcNII-C2prime-C12:0|GlcNII-C3prime-C10:0-secondary-C16:0|no AraN [extracellular] + (R)-3-hydroxydecanoate [periplasm]
   Genes: pagL [PA4661]
   Note: PROTEIN_ASSOCIATION: PagL
PROTEIN_CLASS: 3.1.-.-
SOURCE: Curation
DGR: null
DGR_ERROR: null
KEGG: null
METACYC: null
BIGG: null
IMO1056: null
KEGG_PATHWAY: null
METACYC_PATHWAY: null
MODELSEED_PATHWAY: null
REFERENCES: null

1155. Lipid A GlcNII C3-prime palmitoyltransferase (PG, outer leaflet of ourter membrane)
   Phosphatidylglycerol dihexadecanoyl [periplasm] + Pseudomonas aeruginosa O5 lipopolysaccharide||modified Lipid A|GlcNI-C2-C12:0|GlcNI-C3-C10:0|GlcNII-C2prime-C12:0|GlcNII-C3prime-C10:0|no AraN [extracellular] -> 2-Acyl-sn-glycero-3-phosphoglycerol hexadecanoyl [periplasm] + Pseudomonas aeruginosa O5 lipopolysaccharide||modified Lipid A|GlcNI-C2-C12:0|GlcNI-C3-C10:0|GlcNII-C2prime-C12:0|GlcNII-C3prime-C10:0-secondary-C16:0|no AraN [extracellular]
   Genes: PA1343
   Note: PROTEIN_ASSOCIATION: PagP
PROTEIN_CLASS: 2.3.1.-
SOURCE: Curation
DGR: null
DGR_ERROR: null
KEGG: null
METACYC: null
BIGG: null
IMO1056: null
KEGG_PATHWAY: null
METACYC_PATHWAY: null
MODELSEED_PATHWAY: null
REFERENCES: null

1156. Lipid A GlcNII C3-prime palmitoyltransferase (PC, outer leaflet of ourter membrane)
   Pseudomonas aeruginosa O5 lipopolysaccharide||modified Lipid A|GlcNI-C2-C12:0|GlcNI-C3-C10:0|GlcNII-C2prime-C12:0|GlcNII-C3prime-C10:0|no AraN [extracellular] + 1,2-Dihexadecanoyl-sn-glycero-3-phosphocholine [periplasm] -> Pseudomonas aeruginosa O5 lipopolysaccharide||modified Lipid A|GlcNI-C2-C12:0|GlcNI-C3-C10:0|GlcNII-C2prime-C12:0|GlcNII-C3prime-C10:0-secondary-C16:0|no AraN [extracellular] + 2-Acyl-sn-glycero-3-phosphocholine hexadecanoyl [periplasm]
   Genes: PA1343
   Note: PROTEIN_ASSOCIATION: PagP
PROTEIN_CLASS: 2.3.1.-
SOURCE: Curation
DGR: null
DGR_ERROR: null
KEGG: null
METACYC: null
BIGG: null
IMO1056: null
KEGG_PATHWAY: null
METACYC_PATHWAY: null
MODELSEED_PATHWAY: null
REFERENCES: null

1157. Lipid A GlcNII C3-prime palmitoyltransferase (PE, outer leaflet of ourter membrane)
   phosphatidylethanolamine dihexadecanoyl [periplasm] + Pseudomonas aeruginosa O5 lipopolysaccharide||modified Lipid A|GlcNI-C2-C12:0|GlcNI-C3-C10:0|GlcNII-C2prime-C12:0-secondary-C12:0(2-OH)|GlcNII-C3prime-C10:0|GlcNI-C1-AraN GlcNII-C1prime-AraN [extracellular] -> 2-Acyl-sn-glycero-3-phosphoethanolamine (n-C16:0) [periplasm] + Pseudomonas aeruginosa O5 lipopolysaccharide||modified Lipid A|GlcNI-C2-C12:0|GlcNI-C3-C10:0|GlcNII-C2prime-C12:0-secondary-C12:0(2-OH)|GlcNII-C3prime-C10:0-secondary-C16:0|GlcNI-C1-AraN GlcNII-C1prime-AraN [extracellular]
   Genes: PA1343
   Note: PROTEIN_ASSOCIATION: PagP
PROTEIN_CLASS: 2.3.1.-
SOURCE: Curation
DGR: null
DGR_ERROR: null
KEGG: null
METACYC: null
BIGG: null
IMO1056: null
KEGG_PATHWAY: null
METACYC_PATHWAY: null
MODELSEED_PATHWAY: null
REFERENCES: null

1158. Lipid A GlcNI C3 C10:0(3-OH) hydrolysis
   H2O [periplasm] + Pseudomonas aeruginosa O5 lipopolysaccharide||modified Lipid A|GlcNI-C2-C12:0|GlcNI-C3-C10:0|GlcNII-C2prime-C12:0-secondary-C12:0(2-OH)|GlcNII-C3prime-C10:0-secondary-C16:0|GlcNI-C1-AraN GlcNII-C1prime-AraN [extracellular] -> H+ [periplasm] + Pseudomonas aeruginosa O5 lipopolysaccharide||modified Lipid A|GlcNI-C2-C12:0|GlcNI-C3|GlcNII-C2prime-C12:0-secondary-C12:0(2-OH)|GlcNII-C3prime-C10:0-secondary-C16:0|GlcNI-C1-AraN GlcNII-C1prime-AraN [extracellular] + (R)-3-hydroxydecanoate [periplasm]
   Genes: pagL [PA4661]
   Note: PROTEIN_ASSOCIATION: PagL
PROTEIN_CLASS: 3.1.-.-
SOURCE: Curation
DGR: null
DGR_ERROR: null
KEGG: null
METACYC: null
BIGG: null
IMO1056: null
KEGG_PATHWAY: null
METACYC_PATHWAY: null
MODELSEED_PATHWAY: null
REFERENCES: null

1159. Lipid A GlcNII C3-prime palmitoyltransferase (PG, outer leaflet of ourter membrane)
   Phosphatidylglycerol dihexadecanoyl [periplasm] + Pseudomonas aeruginosa O5 lipopolysaccharide||modified Lipid A|GlcNI-C2-C12:0|GlcNI-C3-C10:0|GlcNII-C2prime-C12:0-secondary-C12:0(2-OH)|GlcNII-C3prime-C10:0|GlcNI-C1-AraN GlcNII-C1prime-AraN [extracellular] -> 2-Acyl-sn-glycero-3-phosphoglycerol hexadecanoyl [periplasm] + Pseudomonas aeruginosa O5 lipopolysaccharide||modified Lipid A|GlcNI-C2-C12:0|GlcNI-C3-C10:0|GlcNII-C2prime-C12:0-secondary-C12:0(2-OH)|GlcNII-C3prime-C10:0-secondary-C16:0|GlcNI-C1-AraN GlcNII-C1prime-AraN [extracellular]
   Genes: PA1343
   Note: PROTEIN_ASSOCIATION: PagP
PROTEIN_CLASS: 2.3.1.-
SOURCE: Curation
DGR: null
DGR_ERROR: null
KEGG: null
METACYC: null
BIGG: null
IMO1056: null
KEGG_PATHWAY: null
METACYC_PATHWAY: null
MODELSEED_PATHWAY: null
REFERENCES: null

1160. Lipid A GlcNII C3-prime palmitoyltransferase (PC, outer leaflet of ourter membrane)
   Pseudomonas aeruginosa O5 lipopolysaccharide||modified Lipid A|GlcNI-C2-C12:0|GlcNI-C3-C10:0|GlcNII-C2prime-C12:0-secondary-C12:0(2-OH)|GlcNII-C3prime-C10:0|GlcNI-C1-AraN GlcNII-C1prime-AraN [extracellular] + 1,2-Dihexadecanoyl-sn-glycero-3-phosphocholine [periplasm] -> Pseudomonas aeruginosa O5 lipopolysaccharide||modified Lipid A|GlcNI-C2-C12:0|GlcNI-C3-C10:0|GlcNII-C2prime-C12:0-secondary-C12:0(2-OH)|GlcNII-C3prime-C10:0-secondary-C16:0|GlcNI-C1-AraN GlcNII-C1prime-AraN [extracellular] + 2-Acyl-sn-glycero-3-phosphocholine hexadecanoyl [periplasm]
   Genes: PA1343
   Note: PROTEIN_ASSOCIATION: PagP
PROTEIN_CLASS: 2.3.1.-
SOURCE: Curation
DGR: null
DGR_ERROR: null
KEGG: null
METACYC: null
BIGG: null
IMO1056: null
KEGG_PATHWAY: null
METACYC_PATHWAY: null
MODELSEED_PATHWAY: null
REFERENCES: null

1161. Lipid A GlcNII C3-prime palmitoyltransferase (PE, outer leaflet of ourter membrane)
   phosphatidylethanolamine dihexadecanoyl [periplasm] + Pseudomonas aeruginosa O5 lipopolysaccharide||modified Lipid A|GlcNI-C2-C12:0|GlcNI-C3-C10:0|GlcNII-C2prime-C12:0-secondary-C12:0(2-OH)|GlcNII-C3prime-C10:0|no AraN [extracellular] -> 2-Acyl-sn-glycero-3-phosphoethanolamine (n-C16:0) [periplasm] + Pseudomonas aeruginosa O5 lipopolysaccharide||modified Lipid A|GlcNI-C2-C12:0|GlcNI-C3-C10:0|GlcNII-C2prime-C12:0-secondary-C12:0(2-OH)|GlcNII-C3prime-C10:0-secondary-C16:0|no AraN [extracellular]
   Genes: PA1343
   Note: PROTEIN_ASSOCIATION: PagP
PROTEIN_CLASS: 2.3.1.-
SOURCE: Curation
DGR: null
DGR_ERROR: null
KEGG: null
METACYC: null
BIGG: null
IMO1056: null
KEGG_PATHWAY: null
METACYC_PATHWAY: null
MODELSEED_PATHWAY: null
REFERENCES: null

1162. Lipid A GlcNI C3 C10:0(3-OH) hydrolysis
   H2O [periplasm] + Pseudomonas aeruginosa O5 lipopolysaccharide||modified Lipid A|GlcNI-C2-C12:0|GlcNI-C3-C10:0|GlcNII-C2prime-C12:0-secondary-C12:0(2-OH)|GlcNII-C3prime-C10:0-secondary-C16:0|no AraN [extracellular] -> H+ [periplasm] + Pseudomonas aeruginosa O5 lipopolysaccharide||modified Lipid A|GlcNI-C2-C12:0|GlcNI-C3|GlcNII-C2prime-C12:0-secondary-C12:0(2-OH)|GlcNII-C3prime-C10:0-secondary-C16:0|no AraN [extracellular] + (R)-3-hydroxydecanoate [periplasm]
   Genes: pagL [PA4661]
   Note: PROTEIN_ASSOCIATION: PagL
PROTEIN_CLASS: 3.1.-.-
SOURCE: Curation
DGR: null
DGR_ERROR: null
KEGG: null
METACYC: null
BIGG: null
IMO1056: null
KEGG_PATHWAY: null
METACYC_PATHWAY: null
MODELSEED_PATHWAY: null
REFERENCES: null

1163. Lipid A GlcNII C3-prime palmitoyltransferase (PG, outer leaflet of ourter membrane)
   Phosphatidylglycerol dihexadecanoyl [periplasm] + Pseudomonas aeruginosa O5 lipopolysaccharide||modified Lipid A|GlcNI-C2-C12:0|GlcNI-C3-C10:0|GlcNII-C2prime-C12:0-secondary-C12:0(2-OH)|GlcNII-C3prime-C10:0|no AraN [extracellular] -> 2-Acyl-sn-glycero-3-phosphoglycerol hexadecanoyl [periplasm] + Pseudomonas aeruginosa O5 lipopolysaccharide||modified Lipid A|GlcNI-C2-C12:0|GlcNI-C3-C10:0|GlcNII-C2prime-C12:0-secondary-C12:0(2-OH)|GlcNII-C3prime-C10:0-secondary-C16:0|no AraN [extracellular]
   Genes: PA1343
   Note: PROTEIN_ASSOCIATION: PagP
PROTEIN_CLASS: 2.3.1.-
SOURCE: Curation
DGR: null
DGR_ERROR: null
KEGG: null
METACYC: null
BIGG: null
IMO1056: null
KEGG_PATHWAY: null
METACYC_PATHWAY: null
MODELSEED_PATHWAY: null
REFERENCES: null

1164. Lipid A GlcNII C3-prime palmitoyltransferase (PC, outer leaflet of ourter membrane)
   Pseudomonas aeruginosa O5 lipopolysaccharide||modified Lipid A|GlcNI-C2-C12:0|GlcNI-C3-C10:0|GlcNII-C2prime-C12:0-secondary-C12:0(2-OH)|GlcNII-C3prime-C10:0|no AraN [extracellular] + 1,2-Dihexadecanoyl-sn-glycero-3-phosphocholine [periplasm] -> Pseudomonas aeruginosa O5 lipopolysaccharide||modified Lipid A|GlcNI-C2-C12:0|GlcNI-C3-C10:0|GlcNII-C2prime-C12:0-secondary-C12:0(2-OH)|GlcNII-C3prime-C10:0-secondary-C16:0|no AraN [extracellular] + 2-Acyl-sn-glycero-3-phosphocholine hexadecanoyl [periplasm]
   Genes: PA1343
   Note: PROTEIN_ASSOCIATION: PagP
PROTEIN_CLASS: 2.3.1.-
SOURCE: Curation
DGR: null
DGR_ERROR: null
KEGG: null
METACYC: null
BIGG: null
IMO1056: null
KEGG_PATHWAY: null
METACYC_PATHWAY: null
MODELSEED_PATHWAY: null
REFERENCES: null

1165. Lipid A GlcNII C3-prime palmitoyltransferase (PE, outer leaflet of ourter membrane)
   phosphatidylethanolamine dihexadecanoyl [periplasm] + Pseudomonas aeruginosa O5 lipopolysaccharide||modified Lipid A|GlcNI-C2-C12:0|GlcNI-C3-C10:0|GlcNII-C2prime-C12:0-secondary-C12:0(2-OH)|GlcNII-C3prime-C10:0|GlcNI-C1-AraN [extracellular] -> 2-Acyl-sn-glycero-3-phosphoethanolamine (n-C16:0) [periplasm] + Pseudomonas aeruginosa O5 lipopolysaccharide||modified Lipid A|GlcNI-C2-C12:0|GlcNI-C3-C10:0|GlcNII-C2prime-C12:0-secondary-C12:0(2-OH)|GlcNII-C3prime-C10:0-secondary-C16:0|GlcNI-C1-AraN [extracellular]
   Genes: PA1343
   Note: PROTEIN_ASSOCIATION: PagP
PROTEIN_CLASS: 2.3.1.-
SOURCE: Curation
DGR: null
DGR_ERROR: null
KEGG: null
METACYC: null
BIGG: null
IMO1056: null
KEGG_PATHWAY: null
METACYC_PATHWAY: null
MODELSEED_PATHWAY: null
REFERENCES: null

1166. Lipid A GlcNI C3 C10:0(3-OH) hydrolysis
   H2O [periplasm] + Pseudomonas aeruginosa O5 lipopolysaccharide||modified Lipid A|GlcNI-C2-C12:0|GlcNI-C3-C10:0|GlcNII-C2prime-C12:0-secondary-C12:0(2-OH)|GlcNII-C3prime-C10:0-secondary-C16:0|GlcNI-C1-AraN [extracellular] -> H+ [periplasm] + Pseudomonas aeruginosa O5 lipopolysaccharide||modified Lipid A|GlcNI-C2-C12:0|GlcNI-C3|GlcNII-C2prime-C12:0-secondary-C12:0(2-OH)|GlcNII-C3prime-C10:0-secondary-C16:0|GlcNI-C1-AraN [extracellular] + (R)-3-hydroxydecanoate [periplasm]
   Genes: pagL [PA4661]
   Note: PROTEIN_ASSOCIATION: PagL
PROTEIN_CLASS: 3.1.-.-
SOURCE: Curation
DGR: null
DGR_ERROR: null
KEGG: null
METACYC: null
BIGG: null
IMO1056: null
KEGG_PATHWAY: null
METACYC_PATHWAY: null
MODELSEED_PATHWAY: null
REFERENCES: null

1167. Lipid A GlcNII C3-prime palmitoyltransferase (PG, outer leaflet of ourter membrane)
   Phosphatidylglycerol dihexadecanoyl [periplasm] + Pseudomonas aeruginosa O5 lipopolysaccharide||modified Lipid A|GlcNI-C2-C12:0|GlcNI-C3-C10:0|GlcNII-C2prime-C12:0-secondary-C12:0(2-OH)|GlcNII-C3prime-C10:0|GlcNI-C1-AraN [extracellular] -> 2-Acyl-sn-glycero-3-phosphoglycerol hexadecanoyl [periplasm] + Pseudomonas aeruginosa O5 lipopolysaccharide||modified Lipid A|GlcNI-C2-C12:0|GlcNI-C3-C10:0|GlcNII-C2prime-C12:0-secondary-C12:0(2-OH)|GlcNII-C3prime-C10:0-secondary-C16:0|GlcNI-C1-AraN [extracellular]
   Genes: PA1343
   Note: PROTEIN_ASSOCIATION: PagP
PROTEIN_CLASS: 2.3.1.-
SOURCE: Curation
DGR: null
DGR_ERROR: null
KEGG: null
METACYC: null
BIGG: null
IMO1056: null
KEGG_PATHWAY: null
METACYC_PATHWAY: null
MODELSEED_PATHWAY: null
REFERENCES: null

1168. Lipid A GlcNII C3-prime palmitoyltransferase (PC, outer leaflet of ourter membrane)
   Pseudomonas aeruginosa O5 lipopolysaccharide||modified Lipid A|GlcNI-C2-C12:0|GlcNI-C3-C10:0|GlcNII-C2prime-C12:0-secondary-C12:0(2-OH)|GlcNII-C3prime-C10:0|GlcNI-C1-AraN [extracellular] + 1,2-Dihexadecanoyl-sn-glycero-3-phosphocholine [periplasm] -> Pseudomonas aeruginosa O5 lipopolysaccharide||modified Lipid A|GlcNI-C2-C12:0|GlcNI-C3-C10:0|GlcNII-C2prime-C12:0-secondary-C12:0(2-OH)|GlcNII-C3prime-C10:0-secondary-C16:0|GlcNI-C1-AraN [extracellular] + 2-Acyl-sn-glycero-3-phosphocholine hexadecanoyl [periplasm]
   Genes: PA1343
   Note: PROTEIN_ASSOCIATION: PagP
PROTEIN_CLASS: 2.3.1.-
SOURCE: Curation
DGR: null
DGR_ERROR: null
KEGG: null
METACYC: null
BIGG: null
IMO1056: null
KEGG_PATHWAY: null
METACYC_PATHWAY: null
MODELSEED_PATHWAY: null
REFERENCES: null

1169. Lipid A GlcNII C3-prime palmitoyltransferase (PE, outer leaflet of ourter membrane)
   phosphatidylethanolamine dihexadecanoyl [periplasm] + Pseudomonas aeruginosa O5 lipopolysaccharide||modified Lipid A|GlcNI-C2-C12:0-secondary-C12:0(2-OH)|GlcNI-C3-C10:0|GlcNII-C2prime-C12:0-secondary-C12:0|GlcNII-C3prime-C10:0|GlcNI-C1-AraN GlcNII-C1prime-AraN [extracellular] -> 2-Acyl-sn-glycero-3-phosphoethanolamine (n-C16:0) [periplasm] + Pseudomonas aeruginosa O5 lipopolysaccharide||modified Lipid A|GlcNI-C2-C12:0-secondary-C12:0(2-OH)|GlcNI-C3-C10:0|GlcNII-C2prime-C12:0-secondary-C12:0|GlcNII-C3prime-C10:0-secondary-C16:0|GlcNI-C1-AraN GlcNII-C1prime-AraN [extracellular]
   Genes: PA1343
   Note: PROTEIN_ASSOCIATION: PagP
PROTEIN_CLASS: 2.3.1.-
SOURCE: Curation
DGR: null
DGR_ERROR: null
KEGG: null
METACYC: null
BIGG: null
IMO1056: null
KEGG_PATHWAY: null
METACYC_PATHWAY: null
MODELSEED_PATHWAY: null
REFERENCES: null

1170. Lipid A GlcNI C3 C10:0(3-OH) hydrolysis
   H2O [periplasm] + Pseudomonas aeruginosa O5 lipopolysaccharide||modified Lipid A|GlcNI-C2-C12:0-secondary-C12:0(2-OH)|GlcNI-C3-C10:0|GlcNII-C2prime-C12:0-secondary-C12:0|GlcNII-C3prime-C10:0-secondary-C16:0|GlcNI-C1-AraN GlcNII-C1prime-AraN [extracellular] -> H+ [periplasm] + Pseudomonas aeruginosa O5 lipopolysaccharide||modified Lipid A|GlcNI-C2-C12:0-secondary-C12:0(2-OH)|GlcNI-C3|GlcNII-C2prime-C12:0-secondary-C12:0|GlcNII-C3prime-C10:0-secondary-C16:0|GlcNI-C1-AraN GlcNII-C1prime-AraN [extracellular] + (R)-3-hydroxydecanoate [periplasm]
   Genes: pagL [PA4661]
   Note: PROTEIN_ASSOCIATION: PagL
PROTEIN_CLASS: 3.1.-.-
SOURCE: Curation
DGR: null
DGR_ERROR: null
KEGG: null
METACYC: null
BIGG: null
IMO1056: null
KEGG_PATHWAY: null
METACYC_PATHWAY: null
MODELSEED_PATHWAY: null
REFERENCES: null

1171. Lipid A GlcNII C3-prime palmitoyltransferase (PG, outer leaflet of ourter membrane)
   Phosphatidylglycerol dihexadecanoyl [periplasm] + Pseudomonas aeruginosa O5 lipopolysaccharide||modified Lipid A|GlcNI-C2-C12:0-secondary-C12:0(2-OH)|GlcNI-C3-C10:0|GlcNII-C2prime-C12:0-secondary-C12:0|GlcNII-C3prime-C10:0|GlcNI-C1-AraN GlcNII-C1prime-AraN [extracellular] -> 2-Acyl-sn-glycero-3-phosphoglycerol hexadecanoyl [periplasm] + Pseudomonas aeruginosa O5 lipopolysaccharide||modified Lipid A|GlcNI-C2-C12:0-secondary-C12:0(2-OH)|GlcNI-C3-C10:0|GlcNII-C2prime-C12:0-secondary-C12:0|GlcNII-C3prime-C10:0-secondary-C16:0|GlcNI-C1-AraN GlcNII-C1prime-AraN [extracellular]
   Genes: PA1343
   Note: PROTEIN_ASSOCIATION: PagP
PROTEIN_CLASS: 2.3.1.-
SOURCE: Curation
DGR: null
DGR_ERROR: null
KEGG: null
METACYC: null
BIGG: null
IMO1056: null
KEGG_PATHWAY: null
METACYC_PATHWAY: null
MODELSEED_PATHWAY: null
REFERENCES: null

1172. Lipid A GlcNII C3-prime palmitoyltransferase (PC, outer leaflet of ourter membrane)
   Pseudomonas aeruginosa O5 lipopolysaccharide||modified Lipid A|GlcNI-C2-C12:0-secondary-C12:0(2-OH)|GlcNI-C3-C10:0|GlcNII-C2prime-C12:0-secondary-C12:0|GlcNII-C3prime-C10:0|GlcNI-C1-AraN GlcNII-C1prime-AraN [extracellular] + 1,2-Dihexadecanoyl-sn-glycero-3-phosphocholine [periplasm] -> Pseudomonas aeruginosa O5 lipopolysaccharide||modified Lipid A|GlcNI-C2-C12:0-secondary-C12:0(2-OH)|GlcNI-C3-C10:0|GlcNII-C2prime-C12:0-secondary-C12:0|GlcNII-C3prime-C10:0-secondary-C16:0|GlcNI-C1-AraN GlcNII-C1prime-AraN [extracellular] + 2-Acyl-sn-glycero-3-phosphocholine hexadecanoyl [periplasm]
   Genes: PA1343
   Note: PROTEIN_ASSOCIATION: PagP
PROTEIN_CLASS: 2.3.1.-
SOURCE: Curation
DGR: null
DGR_ERROR: null
KEGG: null
METACYC: null
BIGG: null
IMO1056: null
KEGG_PATHWAY: null
METACYC_PATHWAY: null
MODELSEED_PATHWAY: null
REFERENCES: null

1173. Pseudomonas aeruginosa common antigen assembly
   Pseudomonas aeruginosa LPS - glycoform2 + Pseudomonas Common O Polysaccharide -> H2O + Pseudomonas aeruginosa LPS common antigen  (periplasm)
   Genes: waaL [PA4999]
   Note: PROTEIN_ASSOCIATION: WaaL
PROTEIN_CLASS: null
SOURCE: Curation
DGR: null
DGR_ERROR: null
KEGG: null
METACYC: null
BIGG: null
IMO1056: null
KEGG_PATHWAY: null
METACYC_PATHWAY: null
MODELSEED_PATHWAY: null
REFERENCES: null

1174. Pseudomonas aeruginosa LPS O5 antigen polymerisation (periplasm)
   30 Pseudomonas aeruginosa LPS - O5 antigen -> 29 H+ + 29 Bactoprenyl diphosphate + Pseudomonas aeruginosa LPS - O5 antigen polymer  (periplasm)
   Genes: wzy [PA3154]
   Note: PROTEIN_ASSOCIATION: Wzy
PROTEIN_CLASS: null
SOURCE: Curation
DGR: null
DGR_ERROR: null
KEGG: R10141
METACYC: null
BIGG: null
IMO1056: null
KEGG_PATHWAY: null
METACYC_PATHWAY: null
MODELSEED_PATHWAY: null
REFERENCES: null

1175. Pseudomonas aeruginosa O5 antigen assdembly||modified Lipid A|GlcNI-C2-C12:0|GlcNI-C3-C10:0|GlcNII-C2prime-C12:0|GlcNII-C3prime-C10:0|no AraN[p]
   Pseudomonas aeruginosa LPS - glycoform2||modified Lipid A|GlcNI-C2-C12:0|GlcNI-C3-C10:0|GlcNII-C2prime-C12:0|GlcNII-C3prime-C10:0|no AraN + Pseudomonas aeruginosa LPS - O5 antigen polymer -> Pseudomonas aeruginosa LPS common antigen||modified Lipid A|GlcNI-C2-C12:0|GlcNI-C3-C10:0|GlcNII-C2prime-C12:0|GlcNII-C3prime-C10:0|no AraN  (periplasm)
   Genes: waaL [PA4999]
   Note: PROTEIN_ASSOCIATION: WaaL
PROTEIN_CLASS: null
SOURCE: Curation
DGR: null
DGR_ERROR: null
KEGG: R10141
METACYC: null
BIGG: null
IMO1056: null
KEGG_PATHWAY: null
METACYC_PATHWAY: null
MODELSEED_PATHWAY: null
REFERENCES: null

1176. Pseudomonas aeruginosa O5 antigen assdembly||modified Lipid A|GlcNI-C2-C12:0|GlcNI-C3-C10:0|GlcNII-C2prime-C12:0-secondary-C12:0|GlcNII-C3prime-C10:0|no AraN[p]
   Pseudomonas aeruginosa LPS - glycoform2||modified Lipid A|GlcNI-C2-C12:0|GlcNI-C3-C10:0|GlcNII-C2prime-C12:0-secondary-C12:0|GlcNII-C3prime-C10:0|no AraN + Pseudomonas aeruginosa LPS - O5 antigen polymer -> Pseudomonas aeruginosa LPS common antigen||modified Lipid A|GlcNI-C2-C12:0|GlcNI-C3-C10:0|GlcNII-C2prime-C12:0-secondary-C12:0|GlcNII-C3prime-C10:0|no AraN  (periplasm)
   Genes: waaL [PA4999]
   Note: PROTEIN_ASSOCIATION: WaaL
PROTEIN_CLASS: null
SOURCE: Curation
DGR: null
DGR_ERROR: null
KEGG: R10141
METACYC: null
BIGG: null
IMO1056: null
KEGG_PATHWAY: null
METACYC_PATHWAY: null
MODELSEED_PATHWAY: null
REFERENCES: null

1177. Pseudomonas aeruginosa O5 antigen assdembly||modified Lipid A|GlcNI-C2-C12:0|GlcNI-C3-C10:0|GlcNII-C2prime-C12:0-secondary-C12:0(2-OH)|GlcNII-C3prime-C10:0|no AraN[p]
   Pseudomonas aeruginosa LPS - glycoform2||modified Lipid A|GlcNI-C2-C12:0|GlcNI-C3-C10:0|GlcNII-C2prime-C12:0-secondary-C12:0(2-OH)|GlcNII-C3prime-C10:0|no AraN + Pseudomonas aeruginosa LPS - O5 antigen polymer -> Pseudomonas aeruginosa LPS common antigen||modified Lipid A|GlcNI-C2-C12:0|GlcNI-C3-C10:0|GlcNII-C2prime-C12:0-secondary-C12:0(2-OH)|GlcNII-C3prime-C10:0|no AraN  (periplasm)
   Genes: waaL [PA4999]
   Note: PROTEIN_ASSOCIATION: WaaL
PROTEIN_CLASS: null
SOURCE: Curation
DGR: null
DGR_ERROR: null
KEGG: R10141
METACYC: null
BIGG: null
IMO1056: null
KEGG_PATHWAY: null
METACYC_PATHWAY: null
MODELSEED_PATHWAY: null
REFERENCES: null

1178. Pseudomonas aeruginosa O5 antigen assdembly||modified Lipid A|GlcNI-C2-C12:0-secondary-C12:0|GlcNI-C3-C10:0|GlcNII-C2prime-C12:0|GlcNII-C3prime-C10:0|no AraN[p]
   Pseudomonas aeruginosa LPS - glycoform2||modified Lipid A|GlcNI-C2-C12:0-secondary-C12:0|GlcNI-C3-C10:0|GlcNII-C2prime-C12:0|GlcNII-C3prime-C10:0|no AraN + Pseudomonas aeruginosa LPS - O5 antigen polymer -> Pseudomonas aeruginosa LPS common antigen||modified Lipid A|GlcNI-C2-C12:0-secondary-C12:0|GlcNI-C3-C10:0|GlcNII-C2prime-C12:0|GlcNII-C3prime-C10:0|no AraN  (periplasm)
   Genes: waaL [PA4999]
   Note: PROTEIN_ASSOCIATION: WaaL
PROTEIN_CLASS: null
SOURCE: Curation
DGR: null
DGR_ERROR: null
KEGG: R10141
METACYC: null
BIGG: null
IMO1056: null
KEGG_PATHWAY: null
METACYC_PATHWAY: null
MODELSEED_PATHWAY: null
REFERENCES: null

1179. Pseudomonas aeruginosa O5 antigen assdembly||modified Lipid A|GlcNI-C2-C12:0-secondary-C12:0|GlcNI-C3-C10:0|GlcNII-C2prime-C12:0-secondary-C12:0|GlcNII-C3prime-C10:0|no AraN[p]
   Pseudomonas aeruginosa LPS - glycoform2||modified Lipid A|GlcNI-C2-C12:0-secondary-C12:0|GlcNI-C3-C10:0|GlcNII-C2prime-C12:0-secondary-C12:0|GlcNII-C3prime-C10:0|no AraN + Pseudomonas aeruginosa LPS - O5 antigen polymer -> Pseudomonas aeruginosa LPS common antigen||modified Lipid A|GlcNI-C2-C12:0-secondary-C12:0|GlcNI-C3-C10:0|GlcNII-C2prime-C12:0-secondary-C12:0|GlcNII-C3prime-C10:0|no AraN  (periplasm)
   Genes: waaL [PA4999]
   Note: PROTEIN_ASSOCIATION: WaaL
PROTEIN_CLASS: null
SOURCE: Curation
DGR: null
DGR_ERROR: null
KEGG: R10141
METACYC: null
BIGG: null
IMO1056: null
KEGG_PATHWAY: null
METACYC_PATHWAY: null
MODELSEED_PATHWAY: null
REFERENCES: null

1180. Pseudomonas aeruginosa O5 antigen assdembly||modified Lipid A|GlcNI-C2-C12:0-secondary-C12:0|GlcNI-C3-C10:0|GlcNII-C2prime-C12:0-secondary-C12:0(2-OH)|GlcNII-C3prime-C10:0|no AraN[p]
   Pseudomonas aeruginosa LPS - glycoform2||modified Lipid A|GlcNI-C2-C12:0-secondary-C12:0|GlcNI-C3-C10:0|GlcNII-C2prime-C12:0-secondary-C12:0(2-OH)|GlcNII-C3prime-C10:0|no AraN + Pseudomonas aeruginosa LPS - O5 antigen polymer -> Pseudomonas aeruginosa LPS common antigen||modified Lipid A|GlcNI-C2-C12:0-secondary-C12:0|GlcNI-C3-C10:0|GlcNII-C2prime-C12:0-secondary-C12:0(2-OH)|GlcNII-C3prime-C10:0|no AraN  (periplasm)
   Genes: waaL [PA4999]
   Note: PROTEIN_ASSOCIATION: WaaL
PROTEIN_CLASS: null
SOURCE: Curation
DGR: null
DGR_ERROR: null
KEGG: R10141
METACYC: null
BIGG: null
IMO1056: null
KEGG_PATHWAY: null
METACYC_PATHWAY: null
MODELSEED_PATHWAY: null
REFERENCES: null

1181. Pseudomonas aeruginosa O5 antigen assdembly||modified Lipid A|GlcNI-C2-C12:0-secondary-C12:0(2-OH)|GlcNI-C3-C10:0|GlcNII-C2prime-C12:0|GlcNII-C3prime-C10:0|no AraN[p]
   Pseudomonas aeruginosa LPS - glycoform2||modified Lipid A|GlcNI-C2-C12:0-secondary-C12:0(2-OH)|GlcNI-C3-C10:0|GlcNII-C2prime-C12:0|GlcNII-C3prime-C10:0|no AraN + Pseudomonas aeruginosa LPS - O5 antigen polymer -> Pseudomonas aeruginosa LPS common antigen||modified Lipid A|GlcNI-C2-C12:0-secondary-C12:0(2-OH)|GlcNI-C3-C10:0|GlcNII-C2prime-C12:0|GlcNII-C3prime-C10:0|no AraN  (periplasm)
   Genes: waaL [PA4999]
   Note: PROTEIN_ASSOCIATION: WaaL
PROTEIN_CLASS: null
SOURCE: Curation
DGR: null
DGR_ERROR: null
KEGG: R10141
METACYC: null
BIGG: null
IMO1056: null
KEGG_PATHWAY: null
METACYC_PATHWAY: null
MODELSEED_PATHWAY: null
REFERENCES: null

1182. Pseudomonas aeruginosa O5 antigen assdembly||modified Lipid A|GlcNI-C2-C12:0-secondary-C12:0(2-OH)|GlcNI-C3-C10:0|GlcNII-C2prime-C12:0-secondary-C12:0|GlcNII-C3prime-C10:0|no AraN[p]
   Pseudomonas aeruginosa LPS - glycoform2||modified Lipid A|GlcNI-C2-C12:0-secondary-C12:0(2-OH)|GlcNI-C3-C10:0|GlcNII-C2prime-C12:0-secondary-C12:0|GlcNII-C3prime-C10:0|no AraN + Pseudomonas aeruginosa LPS - O5 antigen polymer -> Pseudomonas aeruginosa LPS common antigen||modified Lipid A|GlcNI-C2-C12:0-secondary-C12:0(2-OH)|GlcNI-C3-C10:0|GlcNII-C2prime-C12:0-secondary-C12:0|GlcNII-C3prime-C10:0|no AraN  (periplasm)
   Genes: waaL [PA4999]
   Note: PROTEIN_ASSOCIATION: WaaL
PROTEIN_CLASS: null
SOURCE: Curation
DGR: null
DGR_ERROR: null
KEGG: R10141
METACYC: null
BIGG: null
IMO1056: null
KEGG_PATHWAY: null
METACYC_PATHWAY: null
MODELSEED_PATHWAY: null
REFERENCES: null

1183. Pseudomonas aeruginosa O5 antigen assdembly||modified Lipid A|GlcNI-C2-C12:0-secondary-C12:0(2-OH)|GlcNI-C3-C10:0|GlcNII-C2prime-C12:0-secondary-C12:0(2-OH)|GlcNII-C3prime-C10:0|no AraN[p]
   Pseudomonas aeruginosa LPS - glycoform2||modified Lipid A|GlcNI-C2-C12:0-secondary-C12:0(2-OH)|GlcNI-C3-C10:0|GlcNII-C2prime-C12:0-secondary-C12:0(2-OH)|GlcNII-C3prime-C10:0|no AraN + Pseudomonas aeruginosa LPS - O5 antigen polymer -> Pseudomonas aeruginosa LPS common antigen||modified Lipid A|GlcNI-C2-C12:0-secondary-C12:0(2-OH)|GlcNI-C3-C10:0|GlcNII-C2prime-C12:0-secondary-C12:0(2-OH)|GlcNII-C3prime-C10:0|no AraN  (periplasm)
   Genes: waaL [PA4999]
   Note: PROTEIN_ASSOCIATION: WaaL
PROTEIN_CLASS: null
SOURCE: Curation
DGR: null
DGR_ERROR: null
KEGG: R10141
METACYC: null
BIGG: null
IMO1056: null
KEGG_PATHWAY: null
METACYC_PATHWAY: null
MODELSEED_PATHWAY: null
REFERENCES: null

1184. Pseudomonas aeruginosa O5 antigen assdembly
   Pseudomonas aeruginosa LPS - glycoform2 + Pseudomonas aeruginosa LPS - O5 antigen polymer -> Pseudomonas aeruginosa O5 lipopolysaccharide  (periplasm)
   Genes: waaL [PA4999]
   Note: PROTEIN_ASSOCIATION: WaaL
PROTEIN_CLASS: null
SOURCE: Curation
DGR: null
DGR_ERROR: null
KEGG: R10141
METACYC: null
BIGG: null
IMO1056: null
KEGG_PATHWAY: null
METACYC_PATHWAY: null
MODELSEED_PATHWAY: null
REFERENCES: null

1185. UDP-D-GlcNAc dehydratase
   UDP-N-acetyl-D-galactosamine -> H2O + UDP-2-acetamido-4-dehydro-2,6-dideoxyglucose  (cytosol)
   Genes: wbpM [PA3141]
   Note: PROTEIN_ASSOCIATION: WbpM
PROTEIN_CLASS: null
SOURCE: Curation
DGR: null
DGR_ERROR: null
KEGG: null
METACYC: null
BIGG: null
IMO1056: null
KEGG_PATHWAY: null
METACYC_PATHWAY: null
MODELSEED_PATHWAY: null
REFERENCES: null

1186. UDP-2-acetamido-2,6-dideoxy-D-xylo-4-hexulosereductase
   NADH + H+ + UDP-2-acetamido-4-dehydro-2,6-dideoxyglucose -> NAD + UDP-N-acetyl fucosamine  (cytosol)
   Genes: wbpK [PA3146]
   Note: PROTEIN_ASSOCIATION: WbpK
PROTEIN_CLASS: null
SOURCE: Curation
DGR: null
DGR_ERROR: null
KEGG: null
METACYC: null
BIGG: null
IMO1056: null
KEGG_PATHWAY: null
METACYC_PATHWAY: null
MODELSEED_PATHWAY: null
REFERENCES: null

1187. Fuc2NAc-PP-undecap synthesis
   Undecaprenylphosphate + UDP-N-acetyl fucosamine -> UMP + Fuc2NAc-PP-Undecaprenyl  (cytosol)
   Genes: wbpL [PA3145]
   Note: PROTEIN_ASSOCIATION: WbpL
PROTEIN_CLASS: 2.4.1.-
SOURCE: iMO1056
DGR: null
DGR_ERROR: 2
KEGG: null
METACYC: null
BIGG: null
IMO1056: FUCNAcPPUNDs
KEGG_PATHWAY: null
METACYC_PATHWAY: null
MODELSEED_PATHWAY: null
REFERENCES: null

Subsystem: Lipopolysaccharide biosynthesis